ethylene biosynthesis V (engineered) in Dorea longicatena DSM 13814
Subsystem of Generated by homology with MetaCyc database (JunGeng/Microbiota-D3), a genome-scale metabolic model of Dorea longicatena DSM 13814. It holds 3 reactions and 3 genes.

reaction | equation | compartment | EC | gene rule | PMID
2,3-bisphosphoglycerate-independent phosphoglycerate mutase;2,3-bisphosphoglycerate-dependent phosphoglycerate mutase;cofactor-independent phosphoglycerate mutase | 2-phospho-D-glycerate <=> 3-phospho-D-glycerate | system | 5.4.2.12 | gpmI [WP_006427594.1] | -
enolase;phosphoglycerate enolase;phosphopyruvate hydratase | 2-phospho-D-glycerate <=> phosphoenolpyruvate + H2O | system | 4.2.1.11 | eno [WP_006428083.1] or eno [WP_022415943.1] | -
isocitrate dehydrogenase;NADP-dependent isocitrate dehydrogenase;NADP+-dependent isocitrate dehydrogenase | NADP+ + D-threo-isocitrate <=> 2-oxoglutarate + CO2 + NADPH | system | 1.1.1.42 | NQ508_RS06625 [WP_044919604.1] | -